Reactions with no subsystem in an organism or community that the file does not name
Subsystem of SRR9206077.asm1 (Gibbons-Lab/2021_microbiome_course_data), a genome-scale metabolic model of an organism or community that the file does not name. It holds 45 reactions and 34 genes.

- NADH + Phenylacetaldehyde <-> NAD+ + Phenylethyl alcohol in the cytosol. Aryl alcohol dehydrogenase, encoded by k141_94_116.
- 3'-Phosphoadenylylselenate + Reduced thioredoxin -> 2 H+ + Adenosine 3',5'-bisphosphate + Selenite + Oxidized thioredoxin in the cytosol. Phosphoadenylyl selenate reductase  thioredoxin, encoded by k141_105_71 or k141_96_48.
- 5-amino-1-(5-phospho-D-ribosyl)imidazole + S-Adenosyl-L-methionine -> 4-Amino-2-methyl-5-phosphomethylpyrimidine + Carbon monoxide + 5'-Deoxyadenosine + Formate + H+ + L-Methionine in the cytosol. Phosphomethylpyrimidine synthase, encoded by k141_30_6.
- 4-Amino-2-methyl-5-phosphomethylpyrimidine + ATP -> 2-Methyl-4-amino-5-hydroxymethylpyrimidine diphosphate + ADP + H+ in the cytosol. 4-amino-5-hydroxymethyl-2-methylpyrimidine 5-phosphotransferase (ATP), no gene assigned.
- 0.000223 10-Formyltetrahydrofolate + 0.513689 L-Alanine + 0.000223 S-Adenosyl-L-methionine + 0.295792 L-Arginine + 0.241055 L-Asparagine + 0.241055 L-Aspartate + 54.1248 ATP + 0.005205 Calcium + 0.005205 Chloride + 0.000576 CoA + 0.0001 Co2+ + 0.133508 CTP + 0.000709 Copper + 0.09158 L-Cysteine + 0.026166 DATP + 0.027017 DCTP + 0.027017 DGTP + 0.026166 DTTP + 0.000223 FAD + 0.006715 Fe2+ + 0.007808 Iron (Fe3+) + 0.26316 L-Glutamine + 0.26316 L-Glutamate + 0.612638 Glycine + 0.215096 GTP + 48.6015 H2O + 0.094738 L-Histidine + 0.290529 L-Isoleucine + 0.195193 Potassium + 0.450531 L-Leucine + 0.343161 L-Lysine + 0.153686 L-Methionine + 0.008675 Magnesium + 0.000223 5,10-Methylenetetrahydrofolate + 0.000691 Manganese + 0.0001 Menaquinol 8 + 0.001831 NAD+ + 0.000447 NADP+ + 0.185265 L-Phenylalanine + 0.221055 L-Proline + 0.000223 Pyridoxal 5'-phosphate + 0.000223 Riboflavin C17H20N4O6 + 0.215792 L-Serine + 0.004338 Sulfate + 0.000223 5,6,7,8-Tetrahydrofolate + 0.000223 Thiamine diphosphate + 0.253687 L-Threonine + 0.056843 L-Tryptophan + 0.137896 L-Tyrosine + 0.1 Undecaprenyl-diphospho-N-acetylmuramoyl-(N-acetylglucosamine)-L-ala-D-glu-meso-2,6-diaminopimeloyl-D-ala-D-ala + 0.144104 UTP + 0.423162 L-Valine + 0.000341 Zinc -> 53.95 ADP + 53.95 H+ + 53.9457 Phosphate + 0.773903 Diphosphate in the cytosol. Biomass reaction, no gene assigned.
- Chorismate + Ammonia -> Anthranilate + H2O + Pyruvate in the cytosol. Anthranilate synthase (NH3), encoded by k141_15_46 and k141_15_47.
- 2 H+ + Pyruvate + Thiamine diphosphate -> 2-(alpha-Hydroxyethyl)thiamine diphosphate + CO2 in the cytosol. Pyruvate acetaldehydetransferase (decarboxylating), encoded by k141_26_196 and k141_35_18.
- 2-(alpha-Hydroxyethyl)thiamine diphosphate + 2-Oxobutanoate -> (S)-2-Aceto-2-hydroxybutanoate + H+ + Thiamine diphosphate in the cytosol. 2-aceto-2-hydroxybutanoate synthase, encoded by k141_26_196 and k141_35_18.
- 2-(alpha-Hydroxyethyl)thiamine diphosphate <-> Acetaldehyde + Thiamine diphosphate in the cytosol. PDC, no gene assigned.
- 2-(alpha-Hydroxyethyl)thiamine diphosphate + Pyruvate -> (S)-2-Acetolactate + H+ + Thiamine diphosphate in the cytosol. Acetolactate synthase, encoded by k141_26_196 and k141_35_18.
- 2 H+ + NADH + Ammonia + Pyruvate -> L-Alanine + H2O + NAD+ in the cytosol. L-alanine dehydrogenase, encoded by k141_91_43.
- L-Aspartate + H2O + O2 -> Hydrogen peroxide + H+ + Ammonia + Oxaloacetate in the cytosol. L-aspartate oxidase (deaminating; oxaloacetate), encoded by k141_150_18.
- 2 Hydrogen peroxide -> 2 H2O + O2 in the periplasm. Catalase  periplasm, encoded by k141_26_11.
- ATP + Ammonia + UTP -> ADP + CTP + H+ + Phosphate in the cytosol. CTP synthase (NH3), encoded by k141_11_88.
- N2-Formyl-N1-(5-phospho-D-ribosyl)glycinamide + 2 H+ + 5,6,7,8-Tetrahydrofolate -> N1-(5-Phospho-D-ribosyl)glycinamide + H2O + 5,10-Methenyltetrahydrofolate in the cytosol. FGFT, encoded by k141_110_58 or k141_30_63.
- Flavodoxin (oxidized) - obsolete + H+ + NADPH -> Flavodoxin (reduced) - obsolete + NADP+ in the cytosol. Flavodoxin reductase (NADPH) (EC 1.19.1.1), encoded by k141_15_31 or k141_75_31.
- D-Galactose <-> Alpha D galactose in the cytosol. Aldose 1 epimerase, encoded by k141_81_14.
- Alpha D galactose + ATP -> ADP + Alpha-D-Galactose 1-phosphate + H+ in the cytosol. Galactokinase, encoded by k141_81_12.
- ATP + L-Glutamate + Ammonia -> ADP + L-Glutamine + Phosphate in the cytosol. Glutamine synthetase, encoded by k141_43_293 or k141_51_34.
- ATP + L-Glutamate + TRNA (Glu) -> AMP + L-Glutamyl-tRNA(Glu) + Diphosphate in the cytosol. Glutamyl tRNA synthetase, encoded by k141_67_15.
- L-Histidinol + NAD+ -> 2 H+ + L-Histidinal + NADH in the cytosol. Histidinol dehydrogenase, encoded by k141_101_108.
- H2O + L-Histidinal + NAD+ -> H+ + L-Histidine + NADH in the cytosol. Histidinal dehydrogenase, encoded by k141_101_108.
- H2O + 4 Porphobilinogen -> 4 H+ + Hydroxymethylbilane + 4 Ammonia in the cytosol. Hydroxymethylbilane synthase, no gene assigned.
- 2-C-methyl-D-erythritol 2,4-cyclodiphosphate + 2 Reduced ferredoxin + H+ -> 2 Oxidized ferredoxin + 1-hydroxy-2-methyl-2-(E)-butenyl 4-diphosphate + H2O in the cytosol. 2C-methyl-D-erythritol 2,4 cyclodiphosphate dehydratase (FRDX), encoded by k141_40_2.
- Hydrogen peroxide + H+ + NADH -> 2 H2O + NAD+ in the cytosol. NADH peroxidase (EC 1.11.1.1), encoded by k141_129_7 or (k141_111_70 and k141_111_71).
- H+ + NADH + O2 -> Hydrogen peroxide + NAD+ in the cytosol. NADH oxidase (EC 1.6.3.1, 1.6.3.3), encoded by k141_129_7.
- H+ + O-Succinylbenzoyl-CoA -> 1,4-Dihydroxy-2-naphthoyl-CoA + H2O in the cytosol. Naphthoate synthase a, encoded by k141_109_13.
- 1,4-Dihydroxy-2-naphthoyl-CoA + H2O -> CoA + 1,4-Dihydroxy-2-naphthoate + H+ in the cytosol. Naphthoate synthase b, no gene assigned.
- NAD+ + O-Phospho-4-hydroxy-L-threonine -> 2-Amino-3-oxo-4-phosphonooxybutyrate + H+ + NADH in the cytosol. Pyrodoxine-5-phosphate synthase a, encoded by k141_132_98.
- 2-Amino-3-oxo-4-phosphonooxybutyrate + H+ -> 3-Amino-2-oxopropyl phosphate + CO2 in the cytosol. Pyrodoxine-5-phosphate synthase b, no gene assigned.
- 3-Amino-2-oxopropyl phosphate + 1-deoxy-D-xylulose 5-phosphate <-> 2 H2O + H+ + Pyridoxine 5'-phosphate + Phosphate in the cytosol. Pyrodoxine-5-phosphate synthase c, encoded by k141_95_58.
- Farnesyl diphosphate + 4 Isopentenyl diphosphate -> All-trans-Heptaprenyl diphosphate + 4 Diphosphate in the cytosol. Prenyl transferase, encoded by k141_18_6.
- C'-(3-Indolyl)-glycerol 3-phosphate -> Glyceraldehyde 3-phosphate + Indole in the cytosol. Tryptophan synthase, encoded by k141_15_42 and k141_15_48.
- Indole + L-Serine <-> H2O + L-Tryptophan in the cytosol. Tryptophan synthase, encoded by k141_15_42 and k141_15_48.
- Indolepyruvate + L-Phenylalanine <-> Phenylpyruvate + L-Tryptophan in the cytosol. Aromatic amino acid aminotransferase phenylalanine, encoded by k141_70_11.
- 4-Methyl-2-oxopentanoate + L-Phenylalanine <-> L-Leucine + Phenylpyruvate in the cytosol. Aromatic amino acid aminotransferase phenylalanine, encoded by k141_70_11.
- 4-Methyl-2-oxopentanoate + L-Tryptophan <-> Indolepyruvate + L-Leucine in the cytosol. Aromatic amino acid aminotransferase tryptophan, encoded by k141_70_11.
- (S)-3-Methyl-2-oxopentanoate + L-Tryptophan <-> L-Isoleucine + Indolepyruvate in the cytosol. Aromatic amino acid aminotransferase tryptophan, encoded by k141_70_11.
- (S)-3-Methyl-2-oxopentanoate + L-Phenylalanine <-> L-Isoleucine + Phenylpyruvate in the cytosol. Aromatic amino acid aminotransferase phenylalanine, encoded by k141_70_11.
- (S)-3-Methyl-2-oxopentanoate + L-Tyrosine <-> 3-(4-Hydroxyphenyl)pyruvate + L-Isoleucine in the cytosol. Aromatic amino acid aminotransferase tyrosine, encoded by k141_70_11.
- 4-Methyl-2-oxopentanoate + L-Tyrosine <-> 3-(4-Hydroxyphenyl)pyruvate + L-Leucine in the cytosol. Aromatic amino acid aminotransferase tyrosine, encoded by k141_70_11.
- Phenylpyruvate + L-Tyrosine <-> 3-(4-Hydroxyphenyl)pyruvate + L-Phenylalanine in the cytosol. Aromatic amino acid aminotransferase tyrosine, encoded by k141_70_11.
- Indolepyruvate + L-Tyrosine <-> 3-(4-Hydroxyphenyl)pyruvate + L-Tryptophan in the cytosol. Aromatic amino acid aminotransferase tyrosine, encoded by k141_70_11.
- Glyoxylate + 2 H+ + NADH + Ammonia -> Glycine + H2O + NAD+ in the cytosol. Glycine oxidoreductase (NADH), encoded by k141_91_43.
- Glycine + H2O + O2 -> Glyoxylate + Hydrogen peroxide + H+ + Ammonia in the cytosol. Glycine oxidase, encoded by k141_30_7.

Genes: k141_94_116, k141_26_196, k141_35_18, k141_105_71, k141_96_48, k141_30_6, k141_91_43, k141_15_46, k141_15_47, k141_150_18, k141_26_11, k141_11_88, k141_110_58, k141_30_63, k141_15_31, k141_75_31, k141_81_12, k141_81_14, k141_43_293, k141_51_34, k141_67_15, k141_30_7, k141_101_108, k141_40_2, k141_129_7, k141_111_70, k141_111_71, k141_109_13, k141_132_98, k141_95_58, k141_18_6, k141_15_42, k141_15_48, k141_70_11